2-Oxocarboxylic acid metabolism - Haloarcula hispanica ATCC 33960
KEGG pathway hhi01210
Organism: Haloarcula hispanica ATCC 33960 (Prokaryotes > Archaea > Methanobacteriota > Haloarcula)
Derived from the reference map by orthology, which does not show that the pathway is active here.
Class: Pathway map

Valine/isoleucine biosynthesis, pyruvate => valine / 2-oxobutanoate => isoleucine (module M00019, complete in this genome):
1) Pyruvate => (S)-2-Acetolactate. (S)-2-Acetolactate + CO2 <=> 2 Pyruvate (R00226, EC 2.2.1.6). Catalysed by acetolactate synthase I/II/III large subunit: ilvB1 (HAH_0884), ilvB2 (HAH_1068), ilvB3 (HAH_4322); acetolactate synthase I/III small subunit: ilvN (HAH_1069).
2) (S)-2-Acetolactate <=> 3-Hydroxy-3-methyl-2-oxobutanoic acid (R05071, EC 1.1.1.86). Catalysed by ketol-acid reductoisomerase: ilvC (HAH_1070).
3) 3-Hydroxy-3-methyl-2-oxobutanoic acid => (R)-2,3-Dihydroxy-3-methylbutanoate. (R)-2,3-Dihydroxy-3-methylbutanoate + NADP+ <=> 3-Hydroxy-3-methyl-2-oxobutanoic acid + NADPH + H+ (R04440, EC 1.1.1.86). Catalysed by ketol-acid reductoisomerase: ilvC.
- Alternative to steps 2-3: (S)-2-Acetolactate => (R)-2,3-Dihydroxy-3-methylbutanoate. (R)-2,3-Dihydroxy-3-methylbutanoate + NADP+ <=> (S)-2-Acetolactate + NADPH + H+ (R04439, EC 1.1.1.86). Catalysed by ketol-acid reductoisomerase: ilvC.
4) (R)-2,3-Dihydroxy-3-methylbutanoate => 3-Methyl-2-oxobutanoic acid. (R)-2,3-Dihydroxy-3-methylbutanoate <=> 3-Methyl-2-oxobutanoic acid + H2O (R04441, EC 4.2.1.9). Catalysed by dihydroxy-acid dehydratase: ilvD (HAH_1043).
5) 3-Methyl-2-oxobutanoic acid <=> L-Valine. L-Valine + 2-Oxoglutarate <=> 3-Methyl-2-oxobutanoic acid + L-Glutamate (R01214, EC 2.6.1.42). Catalysed by branched-chain amino acid aminotransferase: ilvE1 (HAH_0326), ilvE2 (HAH_1359).
6) New starting compound: 2-Oxobutanoate => (S)-2-Aceto-2-hydroxybutanoate. Pyruvate + 2-Oxobutanoate <=> (S)-2-Aceto-2-hydroxybutanoate + CO2 (R08648, EC 2.2.1.6). Catalysed by acetolactate synthase I/II/III large subunit: ilvB1, ilvB2, ilvB3; acetolactate synthase I/III small subunit: ilvN.
7) (S)-2-Aceto-2-hydroxybutanoate <=> (R)-3-Hydroxy-3-methyl-2-oxopentanoate (R05069, EC 1.1.1.86). Catalysed by ketol-acid reductoisomerase: ilvC.
8) (R)-3-Hydroxy-3-methyl-2-oxopentanoate => (R)-2,3-Dihydroxy-3-methylpentanoate. (R)-2,3-Dihydroxy-3-methylpentanoate + NADP+ <=> (R)-3-Hydroxy-3-methyl-2-oxopentanoate + NADPH + H+ (R05068, EC 1.1.1.86). Catalysed by ketol-acid reductoisomerase: ilvC.
9) (R)-2,3-Dihydroxy-3-methylpentanoate => (S)-3-Methyl-2-oxopentanoic acid. (R)-2,3-Dihydroxy-3-methylpentanoate <=> (S)-3-Methyl-2-oxopentanoic acid + H2O (R05070, EC 4.2.1.9). Catalysed by dihydroxy-acid dehydratase: ilvD.
10) (S)-3-Methyl-2-oxopentanoic acid <=> L-Isoleucine. L-Isoleucine + 2-Oxoglutarate <=> (S)-3-Methyl-2-oxopentanoic acid + L-Glutamate (R02199, EC 2.6.1.42). Catalysed by branched-chain amino acid aminotransferase: ilvE1, ilvE2.

Citrate cycle, first carbon oxidation, oxaloacetate => 2-oxoglutarate (module M00010, complete in this genome):
1) Oxaloacetate + Acetyl-CoA => Citrate. Citrate + CoA <=> Acetyl-CoA + H2O + Oxaloacetate (R00351, EC 2.3.3.5). Catalysed by 2-methylcitrate synthase: citZ (HAH_2941).
2) Citrate => Isocitrate. Citrate <=> cis-Aconitate + H2O (R01325, EC 4.2.1.3). Catalysed by aconitate hydratase A / 2-methylisocitrate dehydratase: acnB (HAH_2640). Then: Isocitrate <=> cis-Aconitate + H2O (R01900, EC 4.2.1.3). Catalysed by aconitate hydratase A / 2-methylisocitrate dehydratase: acnB. Alternatively: Citrate <=> Isocitrate (R01324, EC 4.2.1.3). Catalysed by aconitate hydratase A / 2-methylisocitrate dehydratase: acnB.
3) Isocitrate => 2-Oxoglutarate. Isocitrate + NADP+ <=> Oxalosuccinate + NADPH + H+ (R01899, EC 1.1.1.42). Catalysed by isocitrate dehydrogenase: icd (HAH_0647). Then: Oxalosuccinate <=> 2-Oxoglutarate + CO2 (R00268, EC 1.1.1.42). Catalysed by isocitrate dehydrogenase: icd. Alternatively: Isocitrate + NADP+ <=> 2-Oxoglutarate + CO2 + NADPH + H+ (R00267, EC 1.1.1.42). Catalysed by isocitrate dehydrogenase: icd.

Ornithine biosynthesis, mediated by LysW, glutamate => ornithine (module M00763, complete in this genome):
1) L-Glutamate => LysW-L-glutamate. L-Glutamate + alpha-Aminoadipate carrier protein LysW + ATP <=> LysW-L-glutamate + ADP + Orthophosphate (R10929, EC 6.3.2.60). Catalysed by glutamate---[amino group carrier protein] ligase: argX (HAH_3083).
2) LysW-L-glutamate => LysW-L-glutamyl 5-phosphate. LysW-L-glutamate + ATP <=> LysW-L-glutamyl 5-phosphate + ADP (R10930, EC 2.7.2.19). Catalysed by [amino group carrier protein]-L-2-aminoadipate/L-glutamate 6-kinase: argB2 (HAH_3081).
3) LysW-L-glutamyl 5-phosphate => LysW-L-glutamate 5-semialdehyde. LysW-L-glutamyl 5-phosphate + NADPH + H+ <=> LysW-L-glutamate 5-semialdehyde + NADP+ + Orthophosphate (R10931, EC 1.2.1.106). Catalysed by [amino group carrier protein]-6-phospho-L-2-aminoadipate/5-phospho-L-glutamate reductase: argC (HAH_3082).
4) LysW-L-glutamate 5-semialdehyde => LysW-L-ornithine. LysW-L-glutamate 5-semialdehyde + L-Glutamate <=> LysW-L-ornithine + 2-Oxoglutarate (R10932, EC 2.6.1.-). Catalysed by [amino-group carrier protein]-gamma-(L-lysyl/L-ornithyl)-L-glutamate aminotransferase: argD (HAH_3080).
5) LysW-L-ornithine => L-Ornithine. LysW-L-ornithine + H2O <=> L-Ornithine + alpha-Aminoadipate carrier protein LysW (R10933, EC 3.5.1.132). Catalysed by [amino group carrier protein]-lysine/ornithine hydrolase: argE1 (HAH_3079).

Isoleucine biosynthesis, pyruvate => 2-oxobutanoate (module M00535, complete in this genome):
1) Pyruvate => (R)-2-Methylmalate. Acetyl-CoA + Pyruvate + H2O <=> (R)-2-Methylmalate + CoA (R07399, EC 2.3.3.21). Catalysed by (R)-citramalate synthase: leuA2 (HAH_2225).
2) (R)-2-Methylmalate => 2-Methylmaleate. (R)-2-Methylmalate <=> 2-Methylmaleate + H2O (R03896, EC 4.2.1.35). Catalysed by 3-isopropylmalate/(R)-2-methylmalate dehydratase large subunit: leuC (HAH_1072); 3-isopropylmalate/(R)-2-methylmalate dehydratase small subunit: leuD (HAH_1073).
3) 2-Methylmaleate => D-erythro-3-Methylmalate. 2-Methylmaleate + H2O <=> D-erythro-3-Methylmalate (R03898, EC 4.2.1.35). Catalysed by 3-isopropylmalate/(R)-2-methylmalate dehydratase large subunit: leuC; 3-isopropylmalate/(R)-2-methylmalate dehydratase small subunit: leuD.
4) D-erythro-3-Methylmalate => 2-Oxobutanoate. 2-Oxobutanoate + CO2 + NADH + H+ <=> D-erythro-3-Methylmalate + NAD+ (R00994, EC 1.1.1.85). Catalysed by 3-isopropylmalate dehydrogenase: leuB (HAH_1075).

Leucine biosynthesis, 2-oxoisovalerate => 2-oxoisocaproate (module M00432, complete in this genome):
1) 3-Methyl-2-oxobutanoic acid + Acetyl-CoA => alpha-Isopropylmalate. alpha-Isopropylmalate + CoA <=> Acetyl-CoA + 3-Methyl-2-oxobutanoic acid + H2O (R01213, EC 2.3.3.13). Catalysed by 2-isopropylmalate synthase: leuA1 (HAH_1067).
2) alpha-Isopropylmalate => (2R,3S)-3-Isopropylmalate. alpha-Isopropylmalate <=> 2-Isopropylmaleate + H2O (R03968, EC 4.2.1.33). Catalysed by 3-isopropylmalate/(R)-2-methylmalate dehydratase large subunit: leuC; 3-isopropylmalate/(R)-2-methylmalate dehydratase small subunit: leuD. Then: (2R,3S)-3-Isopropylmalate <=> 2-Isopropylmaleate + H2O (R04001, EC 4.2.1.33). Catalysed by 3-isopropylmalate/(R)-2-methylmalate dehydratase large subunit: leuC; 3-isopropylmalate/(R)-2-methylmalate dehydratase small subunit: leuD.
3) (2R,3S)-3-Isopropylmalate => 4-Methyl-2-oxopentanoate. (2R,3S)-3-Isopropylmalate + NAD+ <=> (2S)-2-Isopropyl-3-oxosuccinate + NADH + H+ (R04426, EC 1.1.1.85). Catalysed by 3-isopropylmalate dehydrogenase: leuB. Then: 4-Methyl-2-oxopentanoate + CO2 <=> (2S)-2-Isopropyl-3-oxosuccinate (R01652). Non-enzymatic.

Lysine biosynthesis, mediated by LysW, 2-aminoadipate => lysine (module M00031, partly present):
1) L-2-Aminoadipate => LysW-gamma-L-alpha-aminoadipate. Reaction R09775. No gene is listed for this step.
2) LysW-gamma-L-alpha-aminoadipate => LysW-gamma-L-alpha-aminoadipyl 6-phosphate. LysW-gamma-L-alpha-aminoadipate + ATP <=> LysW-gamma-L-alpha-aminoadipyl 6-phosphate + ADP (R09776, EC 2.7.2.17). Catalysed by [amino group carrier protein]-L-2-aminoadipate/L-glutamate 6-kinase: argB2.
3) LysW-gamma-L-alpha-aminoadipyl 6-phosphate => LysW-gamma-L-alpha-aminoadipate 6-semialdehyde. LysW-gamma-L-alpha-aminoadipyl 6-phosphate + NADPH + H+ <=> LysW-gamma-L-alpha-aminoadipate 6-semialdehyde + NADP+ + Orthophosphate (R09777, EC 1.2.1.103). Catalysed by [amino group carrier protein]-6-phospho-L-2-aminoadipate/5-phospho-L-glutamate reductase: argC.
4) LysW-gamma-L-alpha-aminoadipate 6-semialdehyde => LysW-gamma-L-lysine. LysW-gamma-L-alpha-aminoadipate 6-semialdehyde + L-Glutamate <=> LysW-gamma-L-lysine + 2-Oxoglutarate (R09778, EC 2.6.1.118). Catalysed by [amino-group carrier protein]-gamma-(L-lysyl/L-ornithyl)-L-glutamate aminotransferase: argD.
5) LysW-gamma-L-lysine => L-Lysine. LysW-gamma-L-lysine + H2O <=> L-Lysine + alpha-Aminoadipate carrier protein LysW (R09779, EC 3.5.1.130). Catalysed by [amino group carrier protein]-lysine/ornithine hydrolase: argE1.

Ectoine biosynthesis, aspartate => ectoine (module M00033, partly present):
1) L-Aspartate => 4-Phospho-L-aspartate. ATP + L-Aspartate <=> ADP + 4-Phospho-L-aspartate (R00480, EC 2.7.2.4). Catalysed by aspartate kinase: lysC (HAH_3071).
2) 4-Phospho-L-aspartate => L-Aspartate 4-semialdehyde. L-Aspartate 4-semialdehyde + Orthophosphate + NADP+ <=> 4-Phospho-L-aspartate + NADPH + H+ (R02291, EC 1.2.1.11). Catalysed by aspartate-semialdehyde dehydrogenase: asd (HAH_1095).
3) L-Aspartate 4-semialdehyde => L-2,4-Diaminobutanoate. L-Glutamate + L-Aspartate 4-semialdehyde <=> 2-Oxoglutarate + L-2,4-Diaminobutanoate (R06977, EC 2.6.1.76). Catalysed by diaminobutyrate-2-oxoglutarate transaminase: HAH_4294.
4) L-2,4-Diaminobutanoate => N(gamma)-Acetyldiaminobutyrate. Reaction R06978. No gene is listed for this step.
5) N(gamma)-Acetyldiaminobutyrate => Ectoine. Reaction R06979. No gene is listed for this step.

Further reactions:
- N-Acetylornithine => L-Ornithine. N-Acetylornithine + H2O <=> Acetate + L-Ornithine (R00669, EC 3.5.1.16). Catalysed by acetylornithine deacetylase: argE (HAH_2586).
- Links 2-Oxoglutarate + L-Phenylalanine and L-Glutamate + Phenylpyruvate. L-Phenylalanine + 2-Oxoglutarate <=> Phenylpyruvate + L-Glutamate (R00694, EC 2.6.1.1). Catalysed by aspartate aminotransferase: aspB2 (HAH_0715), aspB5 (HAH_2018), aspB6 (HAH_4320).
- Links 2-Oxoglutarate + L-Tyrosine and L-Glutamate + 3-(4-Hydroxyphenyl)pyruvate. L-Tyrosine + 2-Oxoglutarate <=> 3-(4-Hydroxyphenyl)pyruvate + L-Glutamate (R00734, EC 2.6.1.1). Catalysed by aspartate aminotransferase: aspB2, aspB5, aspB6.
- 2-Oxoglutarate => Succinyl-CoA. 2 Reduced ferredoxin + Succinyl-CoA + CO2 + 2 H+ <=> 2 Oxidized ferredoxin + 2-Oxoglutarate + CoA (R01197, EC 1.2.7.11, 1.2.7.3). Catalysed by 2-oxoglutarate/2-oxoacid ferredoxin oxidoreductase subunit alpha: porA (HAH_1366); 2-oxoglutarate/2-oxoacid ferredoxin oxidoreductase subunit beta: porB (HAH_1367).
- 2-Oxoglutarate => Succinyl-CoA. 2-Oxoglutarate + CoA + NAD+ <=> Succinyl-CoA + CO2 + NADH + H+ (R08549, EC 1.2.1.105). Catalysed by dihydrolipoyl dehydrogenase: pdhD1 (HAH_0213), pdhD3 (HAH_4312).
- 2-Oxoadipate => Glutaryl-CoA. 2-Oxoadipate + CoA + NAD+ <=> Glutaryl-CoA + CO2 + NADH + H+ (R01933, EC 1.2.1.-). Catalysed by dihydrolipoyl dehydrogenase: pdhD1, pdhD3.
- Pyruvate => Acetyl-CoA. Pyruvate + CoA + NAD+ <=> Acetyl-CoA + CO2 + NADH + H+ (R00209, EC 1.2.1.104). Catalysed by pyruvate dehydrogenase E1 component subunit alpha: pdhA1 (HAH_0217), pdhA2 (HAH_0900), pdhA3 (HAH_4315); pyruvate dehydrogenase E1 component subunit beta: pdhB1 (HAH_0216), pdhB2 (HAH_4314); dihydrolipoyl dehydrogenase: pdhD1, pdhD3; pyruvate dehydrogenase E2 component (dihydrolipoyllysine-residue acetyltransferase): pdhC1 (HAH_0215), pdhC2 (HAH_4313).
- Pyruvate => Acetyl-CoA. 2 Reduced ferredoxin + Acetyl-CoA + CO2 + 2 H+ <=> 2 Oxidized ferredoxin + Pyruvate + CoA (R01196, EC 1.2.7.1, 1.2.7.11). Catalysed by pyruvate ferredoxin oxidoreductase alpha subunit: korA (HAH_1861); pyruvate ferredoxin oxidoreductase beta subunit: korB (HAH_1862); 2-oxoglutarate/2-oxoacid ferredoxin oxidoreductase subunit alpha: porA; 2-oxoglutarate/2-oxoacid ferredoxin oxidoreductase subunit beta: porB.
- 3-Methyl-2-oxobutanoic acid => 2-Methylpropanoyl-CoA. 3-Methyl-2-oxobutanoic acid + CoA + NAD+ <=> 2-Methylpropanoyl-CoA + CO2 + NADH + H+ (R01210, EC 1.2.1.25). Catalysed by dihydrolipoyl dehydrogenase: pdhD1, pdhD3.
- 2-Oxobutanoate => Propanoyl-CoA. 2 Oxidized ferredoxin + 2-Oxobutanoate + CoA <=> 2 Reduced ferredoxin + Propanoyl-CoA + CO2 + 2 H+ (R01199, EC 1.2.7.1). Catalysed by pyruvate ferredoxin oxidoreductase alpha subunit: korA; pyruvate ferredoxin oxidoreductase beta subunit: korB.
- 2-Oxobutanoate <=> (S)-2-Aminobutanoate. (S)-2-Aminobutanoate + 2-Oxoglutarate <=> 2-Oxobutanoate + L-Glutamate (R10991, EC 2.6.1.42). Catalysed by branched-chain amino acid aminotransferase: ilvE1, ilvE2.
- (S)-3-Methyl-2-oxopentanoic acid => (S)-2-Methylbutanoyl-CoA. (S)-3-Methyl-2-oxopentanoic acid + CoA + NAD+ <=> (S)-2-Methylbutanoyl-CoA + CO2 + NADH + H+ (R03171, EC 1.2.1.25). Catalysed by dihydrolipoyl dehydrogenase: pdhD1, pdhD3.
- Oxaloacetate <=> L-Aspartate. L-Aspartate + 2-Oxoglutarate <=> Oxaloacetate + L-Glutamate (R00355, EC 2.6.1.1). Catalysed by aspartate aminotransferase: aspB2, aspB5, aspB6.
- alpha-Isopropylmalate => (2R,3S)-3-Isopropylmalate. (2R,3S)-3-Isopropylmalate <=> alpha-Isopropylmalate (R10170, EC 4.2.1.33). Catalysed by 3-isopropylmalate/(R)-2-methylmalate dehydratase large subunit: leuC; 3-isopropylmalate/(R)-2-methylmalate dehydratase small subunit: leuD.
- (2R,3S)-3-Isopropylmalate => 4-Methyl-2-oxopentanoate. (2R,3S)-3-Isopropylmalate + NAD+ <=> 4-Methyl-2-oxopentanoate + CO2 + NADH + H+ (R10052, EC 1.1.1.85). Catalysed by 3-isopropylmalate dehydrogenase: leuB.
- 4-Methyl-2-oxopentanoate <=> L-Leucine. L-Leucine + 2-Oxoglutarate <=> 4-Methyl-2-oxopentanoate + L-Glutamate (R01090, EC 2.6.1.42). Catalysed by branched-chain amino acid aminotransferase: ilvE1, ilvE2.
- 4-Methyl-2-oxopentanoate => 3-Methylbutanoyl-CoA. 4-Methyl-2-oxopentanoate + CoA + NAD+ <=> 3-Methylbutanoyl-CoA + CO2 + NADH + H+ (R01651, EC 1.2.1.25). Catalysed by dihydrolipoyl dehydrogenase: pdhD1, pdhD3.
- L-Alanine <=> Pyruvate. L-Alanine + Glyoxylate <=> Pyruvate + Glycine (R00369, EC 2.6.1.44). Catalysed by alanine-glyoxylate transaminase / serine-glyoxylate transaminase / serine-pyruvate transaminase: spaT (HAH_2501).
- 2-(2'-Methylthio)ethylmalic acid <=> 3-(2'-Methylthio)ethylmalic acid (R08620, EC 4.2.1.170). Catalysed by 3-isopropylmalate/(R)-2-methylmalate dehydratase large subunit: leuC.
- Links 2-Oxo-5-methylthiopentanoic acid and Homomethionine. 2-Oxo-5-methylthiopentanoic acid + L-Amino acid <=> Homomethionine + 2-Oxo acid (R08622, EC 2.6.1.-). Catalysed by branched-chain amino acid aminotransferase: ilvE1, ilvE2.
- 2-(3'-Methylthio)propylmalic acid <=> 3-(3'-Methylthio)propylmalic acid (R08624, EC 4.2.1.170). Catalysed by 3-isopropylmalate/(R)-2-methylmalate dehydratase large subunit: leuC.
- Links 2-Oxo-6-methylthiohexanoic acid and Dihomomethionine. 2-Oxo-6-methylthiohexanoic acid + L-Amino acid <=> Dihomomethionine + 2-Oxo acid (R08626, EC 2.6.1.-). Catalysed by branched-chain amino acid aminotransferase: ilvE1, ilvE2.
- 2-(4'-Methylthio)butylmalic acid <=> 3-(4'-Methylthio)butylmalic acid (R08628, EC 4.2.1.170). Catalysed by 3-isopropylmalate/(R)-2-methylmalate dehydratase large subunit: leuC.
- 2-(5'-Methylthio)pentylmalic acid <=> 3-(5'-Methylthio)pentylmalic acid (R08634, EC 4.2.1.170). Catalysed by 3-isopropylmalate/(R)-2-methylmalate dehydratase large subunit: leuC.
- 2-(6'-Methylthio)hexylmalic acid <=> 3-(6'-Methylthio)hexylmalic acid (R08641, EC 4.2.1.170). Catalysed by 3-isopropylmalate/(R)-2-methylmalate dehydratase large subunit: leuC.
- 2-(7'-Methylthio)heptylmalic acid <=> 3-(7'-Methylthio)heptylmalic acid (R08645, EC 4.2.1.170). Catalysed by 3-isopropylmalate/(R)-2-methylmalate dehydratase large subunit: leuC.

Modules complete in this genome:
- Valine/isoleucine biosynthesis, pyruvate => valine / 2-oxobutanoate => isoleucine (M00019)
- Citrate cycle, first carbon oxidation, oxaloacetate => 2-oxoglutarate (M00010)
- Citrate cycle, second carbon oxidation, 2-oxoglutarate => oxaloacetate (M00011)
- Ornithine biosynthesis, mediated by LysW, glutamate => ornithine (M00763)
- Isoleucine biosynthesis, pyruvate => 2-oxobutanoate (M00535)
- Leucine biosynthesis, 2-oxoisovalerate => 2-oxoisocaproate (M00432)
- Pyruvate oxidation, pyruvate => acetyl-CoA (M00307)
